One subsystem of Kiwi (AsaLap/PlantGEMs), a genome-scale metabolic model of an organism or community that the file does not name: 9 reactions and 27 genes.

reaction | equation | compartment | EC | gene rule | PMID
UDP-glucose pyrophosphorylase | D-Glucose 1-phosphate + UTP_c → Pyrophosphate_c + UDP-glucose | cytosol | 2.7.7.9 | PSS21440 | -
galactose-1-phosphate uridyl transferase-related protein | alpha-D-Galactose 1-phosphate + UTP_c ⇌ Pyrophosphate_c + UDP-D-galactose | cytosol | 2.7.7.10 | PSS21093 | -
UDP-glucose 4-epimerase / UDP-galactose 4-epimerase / Galactowaldenase | UDP-glucose ⇌ UDP-D-galactose | cytosol | 5.1.3.2 | PSR91511 or PSS09796 or PSS11301 or PSR91511 or PSS09796 or PSS11301 or PSS11301 or PSR91511 or PSS09796 or PSS11301 or PSR91511 or PSS09796 | -
UDP-glucose 6-dehydrogenase, putative | UDP-glucose + H2O_c + 2 NAD+ → UDP-glucuronate + 2 NADH + H+_c | cytosol | 1.1.1.22 | PSS07965 or PSR87713 or PSR88405 or PSS30500 or PSS07964 or PSR87713 or PSS30500 or PSS07965 or PSR88405 or PSS07964 or PSR87713 or PSS30500 or PSS07965 or PSR88405 or PSS07964 or PSR87713 or PSS30500 or PSR88405 or PSS07965 or PSS07964 | -
UDP-sulfoquinovose synthase / sulfite:UDP-glucose sulfotransferase / sulfolipid biosynthesis protein (SQD1) | HSO3- + UDP-glucose → UDP-6-sulfoquinovose + H2O_c | cytosol | 3.13.1.1 | PSR91742 or PSR91318 | -
glycosyl hydrolase family 1 protein / beta-glucosidase, putative (BG1) | H2O_c → D-Xylose_c | cytosol | 3.2.1.- | PSS36372 or PSS24493 or PSS24491 or PSR99857 or PSS24493 or PSS24491 or PSR90224 or PSS24493 or PSS24491 or PSR90224 or PSS10018 or PSS10021 | -
glycosyl hydrolase family 1 protein / beta-glucosidase, putative (BG1) | H2O_c → L-Arabinose | cytosol | 3.2.1.- | PSS36372 or PSS24493 or PSS24491 or PSR99857 or PSS24493 or PSS24491 or PSR90224 or PSS24493 or PSS24491 or PSR90224 or PSS10018 or PSS10021 | -
NAD-dependent epimerase/dehydratase family protein | dTDP-glucose → dTDP-4-dehydro-6-deoxy-alpha-D-glucose + H2O_c | cytosol | 4.2.1.46 | PSS14265 or PSS33282 or PSR89513 or PSS14678 or PSR98239 or PSS34964 or PSR94758 or PSS08136 or PSR98239 or PSS34964 or PSR94758 or PSR89513 or PSS14678 or PSS33282 or PSS14265 or PSS08136 | -
UDP-glucose 4-epimerase / UDP-galactose 4-epimerase / Galactowaldenase | dTDP-glucose ⇌ dTDP-galactose | cytosol | 5.1.3.2 | PSR91511 or PSS09796 or PSS11301 or PSR91511 or PSS09796 or PSS11301 or PSS11301 or PSR91511 or PSS09796 or PSS11301 or PSR91511 or PSS09796 | -

Genes: PSS07965, PSR87713, PSR88405, PSS30500, PSS07964, PSS21440, PSR91511, PSS09796, PSS11301, PSS21093, PSS14265, PSS33282, PSR89513, PSS14678, PSR98239, PSS34964, PSR94758, PSS08136, PSS36372, PSS24493, PSS24491, PSR99857, PSR90224, PSS10018, PSS10021, PSR91742, PSR91318

Subsystem: Nucleotide sugars metabolism